17514 (SBRG/Pseudomonas_putida_GEMs): Lipopolysaccharide Biosynthesis / Recycling
Organism: an organism or community that the file does not name
10 reactions and 10 genes.
The model file names no subsystems; reactions are grouped by the subsystem or pathway that their identifiers have in BiGG, VMH, KEGG or MetaCyc, so a group may be only a fragment of its pathway.

1. 3 deoxy D manno octulosonic acid 8 phosphate synthase, EC 4.1.2.16
   D-Arabinose 5-phosphate + H2O + Phosphoenolpyruvate → 3-Deoxy-D-manno-octulosonate 8-phosphate + Phosphate  (cytosol)
   Genes: PP_1611

2. 3 deoxy manno octulosonate 8 phosphatase, EC 3.1.3.45
   H2O + 3-Deoxy-D-manno-octulosonate 8-phosphate → 3-Deoxy-D-manno-2-octulosonate + Phosphate  (cytosol)
   Genes: PP_0956

3. 3 deoxy manno octulosonate cytidylyltransferase, EC 2.7.7.38
   CTP + 3-Deoxy-D-manno-2-octulosonate → CMP-3-deoxy-D-manno-octulosonate + Diphosphate  (cytosol)
   Genes: PP_1902 or 12633_01462

4. 3-deoxy-D-manno-octulosonic acid transferase, EC 2.4.99.12
   CMP-3-deoxy-D-manno-octulosonate + 2,3,2'3'-Tetrakis(beta-hydroxymyristoyl)-D-glucosaminyl-1,6-beta-D-glucosamine 1,4'-bisphosphate → CMP + H+ + KDO-lipid IV(A)  (cytosol)
   Genes: 12633_00379 or 12633_00381

5. sedoheptulose 7 phosphate isomerase, EC 5.3.1.28
   Sedoheptulose 7-phosphate → D-Glycero-D-manno-heptose 7-phosphate  (cytosol)
   Genes: PP_1323

6. D glycero D manno heptose 7 phosphate kinase
   ATP + D-Glycero-D-manno-heptose 7-phosphate → ADP + D-Glycero-D-manno-heptose 1,7-bisphosphate + H+  (cytosol)
   Genes: PP_4934

7. D glycero D manno heptose 1 7 bisphosphate phosphatase
   D-Glycero-D-manno-heptose 1,7-bisphosphate + H2O → D-Glycero-D-manno-heptose 1-phosphate + Phosphate  (cytosol)
   Genes: PP_0059

8. D glycero D manno hepose 1 phosphate adenyltransferase, EC 2.7.7.70
   ATP + D-Glycero-D-manno-heptose 1-phosphate + H+ → ADP-D-glycero-D-manno-heptose + Diphosphate  (cytosol)
   Genes: PP_4934

9. ADP D glycero D manno heptose epimerase, EC 5.1.3.20
   ADP-D-glycero-D-manno-heptose → ADP-L-glycero-D-manno-heptose  (cytosol)
   Genes: PP_0501

10. undecaprenyl phosphate transport cytoplasm to periplasm
   Undecaprenyl phosphate [compartment p] → Undecaprenyl phosphate [cytosol]